Pathway: Microbial metabolism in diverse environments - Prochlorococcus marinus NATL2A
KEGG pathway pmn01120
Organism: Prochlorococcus marinus NATL2A (Prokaryotes > Bacteria > Cyanobacteriota > Prochlorococcus)
Genes are placed on KEGG's reference pathway by orthology. The organism may not use every step.
Class: Pathway map

Reductive pentose phosphate cycle (Calvin cycle) (module M00165, complete in this genome)
1) CO2 + D-Ribulose 1,5-bisphosphate <=> 3-Phospho-D-glycerate. D-Ribulose 1,5-bisphosphate + CO2 + H2O <=> 2 3-Phospho-D-glycerate (R00024, EC 4.1.1.39). Catalysed by ribulose-bisphosphate carboxylase large chain: PMN2A_1879; ribulose-bisphosphate carboxylase small chain: PMN2A_1880.
2) 3-Phospho-D-glycerate <=> 3-Phospho-D-glyceroyl phosphate. ATP + 3-Phospho-D-glycerate <=> ADP + 3-Phospho-D-glyceroyl phosphate (R01512, EC 2.7.2.3). Catalysed by phosphoglycerate kinase: PMN2A_1562.
3) 3-Phospho-D-glyceroyl phosphate <=> D-Glyceraldehyde 3-phosphate. D-Glyceraldehyde 3-phosphate + Orthophosphate + NAD+ <=> 3-Phospho-D-glyceroyl phosphate + NADH + H+ (R01061, EC 1.2.1.59). Catalysed by glyceraldehyde-3-phosphate dehydrogenase (NAD(P)+) (phosphorylating): PMN2A_1350. Alternatively: D-Glyceraldehyde 3-phosphate + Orthophosphate + NADP+ <=> 3-Phospho-D-glyceroyl phosphate + NADPH + H+ (R01063, EC 1.2.1.59). Catalysed by glyceraldehyde-3-phosphate dehydrogenase (NAD(P)+) (phosphorylating): PMN2A_1350.
4) D-Glyceraldehyde 3-phosphate <=> Glycerone phosphate (R01015, EC 5.3.1.1). Catalysed by triosephosphate isomerase (TIM): PMN2A_0382.
5) D-Glyceraldehyde 3-phosphate + Glycerone phosphate <=> D-Fructose 1,6-bisphosphate. D-Fructose 1,6-bisphosphate <=> Glycerone phosphate + D-Glyceraldehyde 3-phosphate (R01068, EC 4.1.2.13). Catalysed by fructose-bisphosphate aldolase, class I: PMN2A_0188.
6) D-Fructose 1,6-bisphosphate <=> D-Fructose 6-phosphate. D-Fructose 1,6-bisphosphate + H2O <=> D-Fructose 6-phosphate + Orthophosphate (R00762, EC 3.1.3.11). Catalysed by fructose-1,6-bisphosphatase II / sedoheptulose-1,7-bisphosphatase: PMN2A_0173.
7) D-Fructose 6-phosphate + D-Glyceraldehyde 3-phosphate <=> D-Erythrose 4-phosphate + D-Xylulose 5-phosphate (R01067, EC 2.2.1.1). Catalysed by transketolase: PMN2A_1187.
8) D-Erythrose 4-phosphate + Glycerone phosphate <=> Sedoheptulose 1,7-bisphosphate. Sedoheptulose 1,7-bisphosphate <=> Glycerone phosphate + D-Erythrose 4-phosphate (R01829, EC 4.1.2.13). Catalysed by fructose-bisphosphate aldolase, class I: PMN2A_0188.
9) From the product of step 7: D-Erythrose 4-phosphate + D-Fructose 6-phosphate <=> Sedoheptulose 7-phosphate + D-Glyceraldehyde 3-phosphate. Sedoheptulose 7-phosphate + D-Glyceraldehyde 3-phosphate <=> D-Erythrose 4-phosphate + D-Fructose 6-phosphate (R08575, EC 2.2.1.2). Catalysed by transaldolase: PMN2A_1851.
10) From the product of step 8: Sedoheptulose 1,7-bisphosphate <=> Sedoheptulose 7-phosphate. Sedoheptulose 1,7-bisphosphate + H2O <=> Sedoheptulose 7-phosphate + Orthophosphate (R01845, EC 3.1.3.11, 3.1.3.37). Catalysed by fructose-1,6-bisphosphatase II / sedoheptulose-1,7-bisphosphatase: PMN2A_0173.
11) Sedoheptulose 7-phosphate + D-Glyceraldehyde 3-phosphate <=> D-Ribose 5-phosphate + D-Xylulose 5-phosphate (R01641, EC 2.2.1.1). Catalysed by transketolase: PMN2A_1187.
12) D-Ribose 5-phosphate <=> D-Ribulose 5-phosphate (R01056, EC 5.3.1.6). Catalysed by ribose 5-phosphate isomerase A: PMN2A_1020.
13) From the product of step 11: D-Xylulose 5-phosphate <=> D-Ribulose 5-phosphate. D-Ribulose 5-phosphate <=> D-Xylulose 5-phosphate (R01529, EC 5.1.3.1). Catalysed by ribulose-phosphate 3-epimerase: PMN2A_0172.
14) D-Ribulose 5-phosphate <=> D-Ribulose 1,5-bisphosphate. ATP + D-Ribulose 5-phosphate <=> ADP + D-Ribulose 1,5-bisphosphate (R01523, EC 2.7.1.19). Catalysed by phosphoribulokinase: PMN2A_0193.

Pentose phosphate pathway (Pentose phosphate cycle) (module M00004, complete in this genome)
1) beta-D-Glucose 6-phosphate <=> D-Glucono-1,5-lactone 6-phosphate. beta-D-Glucose 6-phosphate + NADP+ <=> D-Glucono-1,5-lactone 6-phosphate + NADPH + H+ (R02736, EC 1.1.1.363, 1.1.1.49). Catalysed by glucose-6-phosphate 1-dehydrogenase: PMN2A_0676. Alternatively: beta-D-Glucose 6-phosphate + NAD+ <=> D-Glucono-1,5-lactone 6-phosphate + NADH + H+ (R10907, EC 1.1.1.363). Catalysed by glucose-6-phosphate 1-dehydrogenase: PMN2A_0676.
2) D-Glucono-1,5-lactone 6-phosphate <=> 6-Phospho-D-gluconate. D-Glucono-1,5-lactone 6-phosphate + H2O <=> 6-Phospho-D-gluconate (R02035, EC 3.1.1.31). Catalysed by 6-phosphogluconolactonase: PMN2A_0177.
3) 6-Phospho-D-gluconate <=> D-Ribulose 5-phosphate. 6-Phospho-D-gluconate + NADP+ <=> D-Ribulose 5-phosphate + CO2 + NADPH + H+ (R01528, EC 1.1.1.44). Catalysed by 6-phosphogluconate dehydrogenase: PMN2A_0176. Alternatively: 6-Phospho-D-gluconate + NAD+ <=> D-Ribulose 5-phosphate + CO2 + NADH + H+ (R10221, EC 1.1.1.343). Catalysed by 6-phosphogluconate dehydrogenase: PMN2A_0176.
4) D-Ribulose 5-phosphate <=> D-Xylulose 5-phosphate. Reaction R01529 (PMN2A_0172), as in step 13 of module M00165.
5) From the product of step 3: D-Ribulose 5-phosphate <=> D-Ribose 5-phosphate. Reaction R01056 (PMN2A_1020), as in step 12 of module M00165.
6) D-Ribose 5-phosphate + D-Xylulose 5-phosphate <=> Sedoheptulose 7-phosphate + D-Glyceraldehyde 3-phosphate. Reaction R01641 (PMN2A_1187), as in step 11 of module M00165.
7) Sedoheptulose 7-phosphate + D-Glyceraldehyde 3-phosphate <=> D-Erythrose 4-phosphate + D-Fructose 6-phosphate. Reaction R08575 (PMN2A_1851), as in step 9 of module M00165.
8) D-Erythrose 4-phosphate + D-Xylulose 5-phosphate <=> D-Fructose 6-phosphate + D-Glyceraldehyde 3-phosphate. Reaction R01067 (PMN2A_1187), as in step 7 of module M00165.
9) D-Fructose 6-phosphate <=> alpha-D-Glucose 6-phosphate. alpha-D-Glucose 6-phosphate <=> D-Fructose 6-phosphate (R13199, EC 5.3.1.9). Catalysed by glucose-6-phosphate isomerase: PMN2A_0320.
10) alpha-D-Glucose 6-phosphate <=> beta-D-Glucose 6-phosphate (R02739, EC 5.1.3.15, 5.3.1.9). Catalysed by glucose-6-phosphate 1-epimerase: PMN2A_1173; glucose-6-phosphate isomerase: PMN2A_0320.

Assimilatory sulfate reduction, sulfate => H2S (module M00176, complete in this genome)
1) Sulfate <=> Adenylyl sulfate. ATP + Sulfate <=> Diphosphate + Adenylyl sulfate (R00529, EC 2.7.7.4). Catalysed by sulfate adenylyltransferase: PMN2A_1596.
2) Adenylyl sulfate <=> 3'-Phosphoadenylyl sulfate. ATP + Adenylyl sulfate <=> ADP + 3'-Phosphoadenylyl sulfate (R00509, EC 2.7.1.25). Catalysed by adenylylsulfate kinase: PMN2A_1533.
3) 3'-Phosphoadenylyl sulfate <=> Sulfite. Thioredoxin + 3'-Phosphoadenylyl sulfate <=> Thioredoxin disulfide + Sulfite + Adenosine 3',5'-bisphosphate (R02021, EC 1.8.4.8). Catalysed by phosphoadenosine phosphosulfate reductase: PMN2A_1445.
4) Sulfite <=> Hydrogen sulfide. Hydrogen sulfide + 6 Oxidized ferredoxin + 3 H2O <=> Sulfite + 6 Reduced ferredoxin + 6 H+ (R00859, EC 1.8.7.1). Catalysed by sulfite reductase (ferredoxin): PMN2A_0162.

Further reactions
  Acetyl-CoA <=> Malonyl-CoA. ATP + Acetyl-CoA + HCO3- <=> ADP + Orthophosphate + Malonyl-CoA (R00742, EC 6.4.1.2). Catalysed by acetyl-CoA carboxylase, biotin carboxylase subunit: PMN2A_1423; acetyl-CoA carboxylase carboxyl transferase subunit alpha: PMN2A_1865; acetyl-CoA carboxylase carboxyl transferase subunit beta: PMN2A_0191; acetyl-CoA carboxylase biotin carboxyl carrier protein: PMN2A_1354.
  Fumarate <=> (S)-Malate. (S)-Malate <=> Fumarate + H2O (R01082, EC 4.2.1.2). Catalysed by fumarate hydratase, class II: PMN2A_0997.
  Phosphoenolpyruvate <=> Oxaloacetate. Orthophosphate + Oxaloacetate <=> H2O + Phosphoenolpyruvate + CO2 (R00345, EC 4.1.1.31). Catalysed by phosphoenolpyruvate carboxylase: PMN2A_1147.
  2-Oxoglutarate <=> Isocitrate. Isocitrate + NADP+ <=> 2-Oxoglutarate + CO2 + NADPH + H+ (R00267, EC 1.1.1.42). Catalysed by isocitrate dehydrogenase: PMN2A_1170.
  Isocitrate <=> cis-Aconitate. Isocitrate <=> cis-Aconitate + H2O (R01900, EC 4.2.1.3). Catalysed by aconitate hydratase 2 / 2-methylisocitrate dehydratase: PMN2A_1308.
  cis-Aconitate <=> Citrate. Citrate <=> cis-Aconitate + H2O (R01325, EC 4.2.1.3). Catalysed by aconitate hydratase 2 / 2-methylisocitrate dehydratase: PMN2A_1308.
  Oxaloacetate + Acetyl-CoA <=> Citrate. Citrate + CoA <=> Acetyl-CoA + H2O + Oxaloacetate (R00351, EC 2.3.3.1). Catalysed by citrate synthase: PMN2A_1528.
  Isocitrate <=> Oxalosuccinate. Isocitrate + NADP+ <=> Oxalosuccinate + NADPH + H+ (R01899, EC 1.1.1.42). Catalysed by isocitrate dehydrogenase: PMN2A_1170.
  Oxalosuccinate <=> 2-Oxoglutarate. Oxalosuccinate <=> 2-Oxoglutarate + CO2 (R00268, EC 1.1.1.42). Catalysed by isocitrate dehydrogenase: PMN2A_1170.
  Glycine <=> L-Serine. 5,10-Methylenetetrahydrofolate + Glycine + H2O <=> Tetrahydrofolate + L-Serine (R00945, EC 2.1.2.1). Catalysed by glycine hydroxymethyltransferase: PMN2A_1624.
  L-Serine <=> Hydroxypyruvate. L-Serine + Glyoxylate <=> Hydroxypyruvate + Glycine (R00588, EC 2.6.1.45). Catalysed by alanine-glyoxylate transaminase / serine-glyoxylate transaminase / serine-pyruvate transaminase: PMN2A_0142.
  2-Phospho-D-glycerate <=> Phosphoenolpyruvate. 2-Phospho-D-glycerate <=> Phosphoenolpyruvate + H2O (R00658, EC 4.2.1.11). Catalysed by enolase 1/2/3: PMN2A_1575.
  Acetate <=> Acetyl-CoA. ATP + Acetate + CoA <=> AMP + Diphosphate + Acetyl-CoA (R00235, EC 6.2.1.1). Catalysed by acetyl-CoA synthetase: PMN2A_0057.
  10-Formyltetrahydrofolate <=> 5,10-Methenyltetrahydrofolate. 5,10-Methenyltetrahydrofolate + H2O <=> 10-Formyltetrahydrofolate + H+ (R01655, EC 3.5.4.9). Catalysed by methylenetetrahydrofolate dehydrogenase (NADP+) / methenyltetrahydrofolate cyclohydrolase: PMN2A_0682.
  5,10-Methenyltetrahydrofolate <=> 5,10-Methylenetetrahydrofolate. 5,10-Methylenetetrahydrofolate + NADP+ <=> 5,10-Methenyltetrahydrofolate + NADPH (R01220, EC 1.5.1.5). Catalysed by methylenetetrahydrofolate dehydrogenase (NADP+) / methenyltetrahydrofolate cyclohydrolase: PMN2A_0682.
  5,10-Methylenetetrahydrofolate <=> 5-Methyltetrahydrofolate. 5-Methyltetrahydrofolate + NAD+ <=> 5,10-Methylenetetrahydrofolate + NADH + H+ (R07168, EC 1.5.1.54). Catalysed by methylenetetrahydrofolate reductase (NADH): PMN2A_1519.
  (2R)-O-Phospho-3-sulfolactate <=> (2R)-3-Sulfolactate. (2R)-O-Phospho-3-sulfolactate + H2O <=> (2R)-3-Sulfolactate + Orthophosphate (R05789, EC 3.1.3.71). Catalysed by 2-phosphosulfolactate phosphatase: PMN2A_0051.
  L-Aspartate <=> 4-Phospho-L-aspartate. ATP + L-Aspartate <=> ADP + 4-Phospho-L-aspartate (R00480, EC 2.7.2.4). Catalysed by aspartate kinase: PMN2A_1246.
  4-Phospho-L-aspartate <=> L-Aspartate 4-semialdehyde. L-Aspartate 4-semialdehyde + Orthophosphate + NADP+ <=> 4-Phospho-L-aspartate + NADPH + H+ (R02291, EC 1.2.1.11). Catalysed by aspartate-semialdehyde dehydrogenase: PMN2A_1252.
  2-Dehydro-3-deoxy-6-phospho-D-gluconate <=> Pyruvate + D-Glyceraldehyde 3-phosphate. 2-Dehydro-3-deoxy-6-phospho-D-gluconate <=> D-Glyceraldehyde 3-phosphate + Pyruvate (R05605, EC 4.1.2.14). Catalysed by 2-dehydro-3-deoxyphosphogluconate aldolase / (4S)-4-hydroxy-2-oxoglutarate aldolase: PMN2A_1594.
  Nitrite <=> Ammonia. Ammonia + 2 H2O + 6 Oxidized ferredoxin <=> Nitrite + 6 Reduced ferredoxin + 6 H+ (R00790, EC 1.7.7.1). Catalysed by ferredoxin-nitrite reductase: PMN2A_1298.
  (Z)-But-2-ene-1,2,3-tricarboxylate <=> (2S,3R)-3-Hydroxybutane-1,2,3-tricarboxylate. (2S,3R)-3-Hydroxybutane-1,2,3-tricarboxylate <=> (Z)-But-2-ene-1,2,3-tricarboxylate + H2O (R04425, EC 4.2.1.99). Catalysed by aconitate hydratase 2 / 2-methylisocitrate dehydratase: PMN2A_1308.
  (S)-Malate <=> Oxaloacetate. (S)-Malate + Quinone <=> Oxaloacetate + Hydroquinone (R00361, EC 1.1.5.4). Catalysed by malate dehydrogenase (quinone): PMN2A_1753.
  Acetaldehyde <=> Acetate. Acetaldehyde + NAD+ + H2O <=> Acetate + NADH + H+ (R00710, EC 1.2.1.3). Catalysed by aldehyde dehydrogenase (NAD+): PMN2A_1709.
  Pyruvate <=> Phosphoenolpyruvate. ATP + Pyruvate <=> ADP + Phosphoenolpyruvate (R00200, EC 2.7.1.40). Catalysed by pyruvate kinase: PMN2A_0295.
  Pyruvate <=> Acetyl-CoA. Pyruvate + CoA + NAD+ <=> Acetyl-CoA + CO2 + NADH + H+ (R00209, EC 1.2.1.104). Catalysed by pyruvate dehydrogenase E1 component subunit alpha: PMN2A_0855; pyruvate dehydrogenase E1 component subunit beta: PMN2A_0281; dihydrolipoyl dehydrogenase: PMN2A_0864; pyruvate dehydrogenase E2 component (dihydrolipoyllysine-residue acetyltransferase): PMN2A_1739.
  L-Glutamate <=> L-Glutamine. 2 L-Glutamate + 2 Oxidized ferredoxin <=> L-Glutamine + 2-Oxoglutarate + 2 Reduced ferredoxin + 2 H+ (R00021, EC 1.4.7.1). Catalysed by glutamate synthase (ferredoxin): PMN2A_1078.
  2-Oxoglutarate <=> Succinyl-CoA. 2-Oxoglutarate + CoA + NAD+ <=> Succinyl-CoA + CO2 + NADH + H+ (R08549, EC 1.2.1.105). Catalysed by dihydrolipoyl dehydrogenase: PMN2A_0864.
  L-Glutamate <=> L-Glutamyl-tRNA(Glu). tRNA(Glu) + L-Glutamate + ATP <=> L-Glutamyl-tRNA(Glu) + Diphosphate + AMP (R05578, EC 6.1.1.17). Catalysed by glutamyl-tRNA synthetase: PMN2A_1806.
  L-Glutamyl-tRNA(Glu) <=> (S)-4-Amino-5-oxopentanoate. L-Glutamyl-tRNA(Glu) + NADPH + H+ <=> (S)-4-Amino-5-oxopentanoate + tRNA(Glu) + NADP+ (R04109, EC 1.2.1.70). Catalysed by glutamyl-tRNA reductase: PMN2A_0174.
  (S)-4-Amino-5-oxopentanoate <=> 5-Aminolevulinate. 5-Aminolevulinate <=> (S)-4-Amino-5-oxopentanoate (R02272, EC 5.4.3.8). Catalysed by glutamate-1-semialdehyde 2,1-aminomutase: PMN2A_1816.
  5-Aminolevulinate <=> Porphobilinogen. 2 5-Aminolevulinate <=> Porphobilinogen + 2 H2O (R00036, EC 4.2.1.24). Catalysed by porphobilinogen synthase: PMN2A_1583.
  Porphobilinogen <=> Hydroxymethylbilane. 4 Porphobilinogen + H2O <=> Hydroxymethylbilane + 4 Ammonia (R00084, EC 2.5.1.61). Catalysed by hydroxymethylbilane synthase: PMN2A_1828.
  Hydroxymethylbilane <=> Uroporphyrinogen III. Hydroxymethylbilane <=> Uroporphyrinogen III + H2O (R03165, EC 4.2.1.75). Catalysed by uroporphyrinogen-III synthase: PMN2A_1482.
  Uroporphyrinogen III <=> Precorrin 2. 2 S-Adenosyl-L-methionine + Uroporphyrinogen III <=> 2 S-Adenosyl-L-homocysteine + Precorrin 2 (R03194, EC 2.1.1.107). Catalysed by uroporphyrin-III C-methyltransferase: PMN2A_1296.
  3-Phospho-D-glycerate <=> 3-Phosphonooxypyruvate. 3-Phospho-D-glycerate + NAD+ <=> 3-Phosphonooxypyruvate + NADH + H+ (R01513, EC 1.1.1.95). Catalysed by D-3-phosphoglycerate dehydrogenase / 2-oxoglutarate reductase: PMN2A_0926.
  D-Ribose 5-phosphate <=> 5-Phospho-alpha-D-ribose 1-diphosphate. ATP + D-Ribose 5-phosphate <=> AMP + 5-Phospho-alpha-D-ribose 1-diphosphate (R01049, EC 2.7.6.1). Catalysed by ribose-phosphate pyrophosphokinase: PMN2A_0670.
  L-Serine <=> O-Acetyl-L-serine. L-Serine + Acetyl-CoA <=> O-Acetyl-L-serine + CoA (R00586, EC 2.3.1.30). Catalysed by serine O-acetyltransferase: PMN2A_1217.
  Hydrogen sulfide + O-Acetyl-L-serine <=> Acetate + L-Cysteine. O-Acetyl-L-serine + Hydrogen sulfide <=> L-Cysteine + Acetate (R00897, EC 2.5.1.47). Catalysed by cysteine synthase: PMN2A_1490, PMN2A_1741.
  L-Serine <=> 5,10-Methylenetetrahydromethanopterin. L-Serine + 5,6,7,8-Tetrahydromethanopterin <=> 5,10-Methylenetetrahydromethanopterin + Glycine + H2O (R09099, EC 2.1.2.1). Catalysed by glycine hydroxymethyltransferase: PMN2A_1624.
  2-Phospho-D-glycerate <=> 3-Phospho-D-glycerate (R01518, EC 5.4.2.12). Catalysed by 2,3-bisphosphoglycerate-independent phosphoglycerate mutase: PMN2A_0966.
  alpha-D-Glucose 6-phosphate <=> beta-D-Fructose 6-phosphate (R02740, EC 5.3.1.9). Catalysed by glucose-6-phosphate isomerase: PMN2A_0320.
  4-Hydroxybenzoate <=> Phenol. 4-Hydroxybenzoate <=> Phenol + CO2 (R01238, EC 4.1.1.61). Catalysed by flavin prenyltransferase: PMN2A_0361.
  L-Aspartate 4-semialdehyde <=> (2S,4S)-4-Hydroxy-2,3,4,5-tetrahydrodipicolinate. L-Aspartate 4-semialdehyde + Pyruvate <=> (2S,4S)-4-Hydroxy-2,3,4,5-tetrahydrodipicolinate + H2O (R10147, EC 4.3.3.7). Catalysed by 4-hydroxy-tetrahydrodipicolinate synthase: PMN2A_1251.
  Urea <=> HCO3- + Ammonia. Urea + 2 H2O <=> HCO3- + 2 Ammonia (R13420, EC 3.5.1.5). Catalysed by urease subunit alpha: PMN2A_1055; urease subunit beta: PMN2A_1054; urease subunit gamma: PMN2A_1053.
  Ammonia <=> L-Glutamine. ATP + L-Glutamate + Ammonia <=> ADP + Orthophosphate + L-Glutamine (R00253, EC 6.3.1.2). Catalysed by glutamine synthetase: PMN2A_0141.
  Sulfate <=> Adenylyl sulfate. ADP + Sulfate <=> Orthophosphate + Adenylyl sulfate (R00530, EC 2.7.7.5). Catalysed by sulfate adenylyltransferase (ADP) / ATP adenylyltransferase: PMN2A_0335.
  3'-Phosphoadenylyl sulfate <=> Adenylyl sulfate. 3'-Phosphoadenylyl sulfate + H2O <=> Adenylyl sulfate + Orthophosphate (R00508, EC 3.1.3.7). Catalysed by 3'(2'), 5'-bisphosphate nucleotidase: PMN2A_0811.
  O-Succinyl-L-homoserine + Hydrogen sulfide <=> L-Homocysteine + Succinate (R01288, EC 2.5.1.48). Catalysed by cystathionine gamma-synthase: PMN2A_1742, PMN2A_1743.
  UDP-glucose <=> UDP-glucuronate. UDP-glucose + H2O + 2 NAD+ <=> UDP-glucuronate + 2 NADH + 2 H+ (R00286, EC 1.1.1.22). Catalysed by UDPglucose 6-dehydrogenase: PMN2A_0062.
  D-Fructose 1-phosphate <=> Glycerone phosphate. D-Fructose 1-phosphate <=> Glycerone phosphate + D-Glyceraldehyde (R02568, EC 4.1.2.13). Catalysed by fructose-bisphosphate aldolase, class I: PMN2A_0188.
  beta-D-Glucose <=> beta-D-Glucose 6-phosphate. ATP + beta-D-Glucose <=> ADP + beta-D-Glucose 6-phosphate (R01600, EC 2.7.1.2). Catalysed by glucokinase: PMN2A_0032.
  alpha-D-Glucose <=> alpha-D-Glucose 6-phosphate. ATP + alpha-D-Glucose <=> ADP + alpha-D-Glucose 6-phosphate (R01786, EC 2.7.1.2). Catalysed by glucokinase: PMN2A_0032.
  D-Glucose 1-phosphate <=> alpha-D-Glucose 6-phosphate (R00959, EC 5.4.2.2). Catalysed by phosphoglucomutase: PMN2A_1440.
  Pyridoxine <=> Pyridoxal. Pyridoxine + NADP+ <=> Pyridoxal + NADPH + H+ (R01708, EC 1.1.1.65). Catalysed by pyridoxine 4-dehydrogenase: PMN2A_1162.
  Pyridoxamine <=> Pyridoxal. Pyridoxamine + H2O + Oxygen <=> Pyridoxal + Ammonia + Hydrogen peroxide (R01710, EC 1.4.3.5). Catalysed by pyridoxamine 5'-phosphate oxidase: PMN2A_0350.
  Pyridoxine <=> Pyridoxal. Pyridoxine + Oxygen <=> Pyridoxal + Hydrogen peroxide (R01711, EC 1.4.3.5). Catalysed by pyridoxamine 5'-phosphate oxidase: PMN2A_0350.
  L-Homoserine <=> O-Phospho-L-homoserine. ATP + L-Homoserine <=> ADP + O-Phospho-L-homoserine (R01771, EC 2.7.1.39). Catalysed by homoserine kinase: PMN2A_0031.
  O-Phospho-L-homoserine <=> L-Threonine. O-Phospho-L-homoserine + H2O <=> L-Threonine + Orthophosphate (R01466, EC 4.2.3.1). Catalysed by threonine synthase: PMN2A_1327.
  L-Homoserine <=> L-Aspartate 4-semialdehyde. L-Homoserine + NAD+ <=> L-Aspartate 4-semialdehyde + NADH + H+ (R01773, EC 1.1.1.3). Catalysed by homoserine dehydrogenase: PMN2A_0702.
  L-Homoserine <=> L-Aspartate 4-semialdehyde. L-Homoserine + NADP+ <=> L-Aspartate 4-semialdehyde + NADPH + H+ (R01775, EC 1.1.1.3). Catalysed by homoserine dehydrogenase: PMN2A_0702.
  L-Homoserine <=> O-Succinyl-L-homoserine. Succinyl-CoA + L-Homoserine <=> CoA + O-Succinyl-L-homoserine (R01777, EC 2.3.1.46). Catalysed by homoserine O-succinyltransferase/O-acetyltransferase: PMN2A_0084.
  LL-2,6-Diaminoheptanedioate <=> meso-2,6-Diaminoheptanedioate (R02735, EC 5.1.1.7). Catalysed by diaminopimelate epimerase: PMN2A_0322.
  meso-2,6-Diaminoheptanedioate <=> L-Lysine. meso-2,6-Diaminoheptanedioate <=> L-Lysine + CO2 (R00451, EC 4.1.1.20). Catalysed by diaminopimelate decarboxylase: PMN2A_0658.
  2,3,4,5-Tetrahydrodipicolinate <=> (2S,4S)-4-Hydroxy-2,3,4,5-tetrahydrodipicolinate. 2,3,4,5-Tetrahydrodipicolinate + NAD+ + H2O <=> (2S,4S)-4-Hydroxy-2,3,4,5-tetrahydrodipicolinate + NADH + H+ (R04198, EC 1.17.1.8). Catalysed by 4-hydroxy-tetrahydrodipicolinate reductase: PMN2A_0379.
  2,3,4,5-Tetrahydrodipicolinate <=> (2S,4S)-4-Hydroxy-2,3,4,5-tetrahydrodipicolinate. 2,3,4,5-Tetrahydrodipicolinate + NADP+ + H2O <=> (2S,4S)-4-Hydroxy-2,3,4,5-tetrahydrodipicolinate + NADPH + H+ (R04199, EC 1.17.1.8). Catalysed by 4-hydroxy-tetrahydrodipicolinate reductase: PMN2A_0379.
  N-Succinyl-LL-2,6-diaminoheptanedioate <=> N-Succinyl-2-L-amino-6-oxoheptanedioate. N-Succinyl-LL-2,6-diaminoheptanedioate + 2-Oxoglutarate <=> N-Succinyl-2-L-amino-6-oxoheptanedioate + L-Glutamate (R04475, EC 2.6.1.17). Catalysed by acetylornithine/N-succinyldiaminopimelate aminotransferase: PMN2A_0867.
  Chloroacetaldehyde <=> Chloroacetic acid. Chloroacetaldehyde + NAD+ + H2O <=> Chloroacetic acid + NADH + H+ (R05286, EC 1.2.1.3). Catalysed by aldehyde dehydrogenase (NAD+): PMN2A_1709.
  trans-3-Chloroallyl aldehyde <=> trans-3-Chloroacrylic acid. trans-3-Chloroallyl aldehyde + H2O <=> trans-3-Chloroacrylic acid + 2 H+ (R05237, EC 1.2.1.3). Catalysed by aldehyde dehydrogenase (NAD+): PMN2A_1709.
  cis-3-Chloroallyl aldehyde <=> cis-3-Chloroacrylic acid. cis-3-Chloroallyl aldehyde + H2O <=> cis-3-Chloroacrylic acid + 2 H+ (R05238, EC 1.2.1.3). Catalysed by aldehyde dehydrogenase (NAD+): PMN2A_1709.

Modules complete in this genome
  Pentose phosphate pathway (Pentose phosphate cycle) (M00004)
  Pentose phosphate pathway, oxidative phase, glucose-6P => ribulose-5P (M00006)
  Pentose phosphate pathway, non-oxidative phase, fructose-6P => ribose-5P (M00007)
  Assimilatory sulfate reduction, sulfate => H2S (M00176)
  Reductive pentose phosphate cycle (Calvin cycle) (M00165)

Related pathways
  Glycolysis / Gluconeogenesis; Citrate cycle (TCA cycle); Pentose phosphate pathway; Fructose and mannose metabolism; Ascorbate and aldarate metabolism; Purine metabolism; Glycine, serine and threonine metabolism; Lysine biosynthesis; Lysine degradation; Tyrosine metabolism; Phenylalanine metabolism; Inositol phosphate metabolism; Pyruvate metabolism; Chloroalkane and chloroalkene degradation; Glyoxylate and dicarboxylate metabolism; Methane metabolism; Carbon fixation by Calvin cycle; Other carbon fixation pathways; Vitamin B6 metabolism; Nicotinate and nicotinamide metabolism; Nitrogen metabolism; Sulfur metabolism
